Reactions with no subsystem in Klebsiella pneumoniae subsp pneumoniae KPNIH22
Subsystem of AGORA2 Klebsiella pneumoniae subsp pneumoniae KPNIH22, a genome-scale metabolic model of Klebsiella pneumoniae subsp pneumoniae KPNIH22, version 2.01. It holds 1 reaction.

- 0.0030965 10-Formyltetrahydrofolate + 0.0030965 2-Demethylmenaquinone 8 + 0.0030965 5-Methyltetrahydrofolate + 0.0030965 acyl carrier protein + 0.025011 Peptidoglycan polymer (n subunits) + 0.0030965 Adenosylcobalamin + 0.42793 L-alanine + 0.0030965 S-Adenosyl-L-methionine + 0.2467 L-arginine + 0.20083 L-asparagine + 0.20083 L-aspartate + 40.1102 ATP + 0.0030965 calcium(2+) + 0.0030965 Chloride + 0.010648 cardiolipin (tetraoctadecanoyl, n-C18:0) + 0.010648 cardiolipin (14-methyl-hexadecanoyl, anteiso-C17) + 0.010648 cardiolipin (15-methyl-hexadecanoyl, iso-C17) + 0.0030965 CoA + 0.0030965 Co2+ + 0.025011 core oligosaccharide lipid A + 0.084104 CTP + 0.0030965 Cu2+ + 0.076147 L-cysteine + 0.013713 dATP + 0.018326 dCTP + 0.018326 dGTP + DNA replication + 0.02504 dTDP-L-rhamnose + 0.013713 dTTP + 0.0030965 FAD + 0.0030965 Fe2+ + 0.0030965 Fe3+ + 0.21909 L-glutamine + 0.21909 L-glutamate + 0.50987 Glycine + 0.0030965 Reduced glutathione + 0.13541 GTP + 35.5403 H2O + 0.079264 L-histidine + 0.2418 L-isoleucine + 0.0030965 potassium + 0.02504 KDO(2)-lipid IV(A) with laurate + 0.37539 L-leucine + 0.28544 L-lysine + 0.1278 L-methionine + 0.0030965 magnesium + 0.0030965 Mn2+ + 0.0030965 Menaquinone 8 + 0.0030965 NAD+ + 0.0030965 NADP+ + 0.010648 phosphatidylethanolamine (dioctadecanoyl, n-C18:0) + 0.010648 Phosphatidylethanolamine (14-methyl-hexadecanoyl, anteiso-C17) + 0.010648 Phosphatidylethanolamine (15-methyl-hexadecanoyl, iso-C17) + 0.010648 Phosphatidylglycerol (dioctadecanoyl, n-C18:0) + 0.010648 Phosphatidylglycerol (14-methyl-hexadecanoyl, anteiso-C17) + 0.010648 Phosphatidylglycerol (15-methyl-hexadecanoyl, iso-C17) + 0.15452 L-phenylalanine + 0.0030965 Protoheme + 0.18435 L-proline + Protein biosynthesis + 0.0030965 Putrescine + 0.0030965 Pyridoxal 5-phosphate + 0.0030965 Ubiquinone-8 + 0.0030965 Riboflavin + RNA transcription + 0.17946 L-serine + 0.0030965 Siroheme + 0.0030965 sulfate + 0.0030965 Spermidine + 0.0030965 5,6,7,8-Tetrahydrofolate + 0.0030965 Thiamine diphosphate + 0.21107 L-threonine + 0.047202 L-tryptophan + 0.12068 L-tyrosine + 0.025011 Undecaprenyl diphosphate + 0.090832 UTP + 0.35223 L-valine + 0.0030965 Zinc → 0.025011 Peptidoglycan polymer (n-1 subunits) + 40 ADP + 0.0030965 apoprotein + Produced biomass + 0.0030965 Cobinamide + 0.0030965 5,6-Dimethylbenzimidazole + 40 H+ + 39.9969 phosphate + 0.4846 Diphosphate in the cytoplasm. bio1, no gene assigned.